Cardiolipin Biosynthesis CL(15:0/a-15:0/i-16:0/i-24:0) (PW306208)

Organism: Mus musculus
Category: Metabolic
Propagated by homology from PW224237

Summary
Cardiolipin (CL) is an important component of the inner mitochondrial membrane where it constitutes about 20% of the total lipid composition. It is essential for the optimal function of numerous enzymes that are involved in mitochondrial energy metabolism (Wikipedia). Cardiolipin biosynthesis occurs mainly in the mitochondria, but there also exists an alternative synthesis route for CDP-diacylglycerol that takes place in the endoplasmic reticulum. This second route may supplement this pathway. All membrane-localized enzymes are coloured dark green in the image. First, dihydroxyacetone phosphate (or glycerone phosphate) from glycolysis is used by the cytosolic enzyme glycerol-3-phosphate dehydrogenase [NAD(+)] to synthesize sn-glycerol 3-phosphate. Second, the mitochondrial outer membrane enzyme glycerol-3-phosphate acyltransferase esterifies an acyl-group to the sn-1 position of sn-glycerol 3-phosphate to form 1-acyl-sn-glycerol 3-phosphate (lysophosphatidic acid or LPA). Third, the enzyme 1-acyl-sn-glycerol-3-phosphate acyltransferase converts LPA into phosphatidic acid (PA or 1,2-diacyl-sn-glycerol 3-phosphate) by esterifying an acyl-group to the sn-2 position of the glycerol backbone. PA is then transferred to the inner mitochondrial membrane to continue cardiolipin synthesis. Fourth, magnesium-dependent phosphatidate cytidylyltransferase catalyzes the conversion of PA into CDP-diacylglycerol. Fifth, CDP-diacylglycerol--glycerol-3-phosphate 3-phosphatidyltransferase synthesizes phosphatidylglycerophosphate (PGP). Sixth, phosphatidylglycerophosphatase and protein-tyrosine phosphatase dephosphorylates PGP to form phosphatidylglycerol (PG). Last, cardiolipin synthase catalyzes the synthesis of cardiolipin by transferring a phosphatidyl group from a second CDP-diacylglycerol to PG. It requires a divalent metal cation cofactor.

Reactions among these elements
1. Dihydroxyacetone phosphate + NADH => Glycerol 3-phosphate + NAD; catalysed by Glycerol-3-phosphate dehydrogenase [NAD(+)], cytoplasmic (Gpd1)
2. CDP-DG(15:0/15:0) + Glycerol 3-phosphate => PGP(15:0/15:0) + Cytidine monophosphate; catalysed by CDP-diacylglycerol--glycerol-3-phosphate 3-phosphatidyltransferase, mitochondrial

Proteins
Glycerol-3-phosphate dehydrogenase [NAD(+)], cytoplasmic (Gpd1, P13707); Glycerol-3-phosphate dehydrogenase [NAD(+)], cytoplasmic (Gpd1, Q5DTS5); 1-Acyl-sn-glycerol-3-phosphate acyltransferase epsilon (Agpat5, Q9D1E8); 1-acyl-sn-glycerol-3-phosphate acyltransferase epsilon (Agpat5, Q8CGN6); Phosphatidate cytidylyltransferase 2 (Cds2, Q99L43); Phosphatidate cytidylyltransferase 2 (Cds2, Q6NSU1); CDP-diacylglycerol--glycerol-3-phosphate 3-phosphatidyltransferase, mitochondrial (Pgs1, Q8BHF7); CDP-diacylglycerol--glycerol-3-phosphate 3-phosphatidyltransferase, mitochondrial (Pgs1, Q8R4R7); Phosphatidylglycerophosphatase and protein-tyrosine phosphatase 1 (Ptpmt1, Q66GT5); Phosphatidylglycerophosphatase and protein-tyrosine phosphatase 1 (Ptpmt1, Q9D622); Glycerol-3-phosphate acyltransferase; Cardiolipin synthase

Genes in the diagram
Gpam, Crls1

Metabolites
CDP-DG(15:0/15:0); Coenzyme A; Cytidine monophosphate; Cytidine triphosphate; Dihydroxyacetone phosphate; Glycerol 3-phosphate; Hydrogen Ion; LysoPA(15:0/0:0); NAD; NADH; Oleoyl-CoA; PA(15:0/15:0); PG(16:0/16:0); PGP(15:0/15:0); Phosphate; Pyrophosphate; Tetradecanoyl-CoA ; Water